Propanoate metabolism in Yarrowia lipolytica
Subsystem of Genome-scale model of Yarrowia lipolytica W29 (yhong075-sketch/iyali26_gem), a genome-scale metabolic model of Yarrowia lipolytica. It holds 11 reactions and 10 genes.

- H2O + oxaloacetate + propionyl-CoA + H+_p+1 → CoA + 2-methylcitrate in the mitochondria. 2-methylcitrate synthase (EC 2.3.3.5), encoded by COBRAProtein34 [YALI1E01019g] or COBRAProtein35 [YALI1E03300g].
- 2-methylcitrate + 3 H+_p+1 ⇌ (2S,3R)-3-hydroxybutane-1,2,3-tricarboxylic acid in the mitochondria. aconitase (EC 4.2.1.79, 4.2.1.3, 4.2.1.4), encoded by COBRAProtein97 [YALI1F03803g].
- (2S,3R)-3-hydroxybutane-1,2,3-tricarboxylic acid → pyruvate + succinate in the mitochondria. methylisocitrate lyase (EC 4.1.3.30, 4.1.3.1), encoded by COBRAProtein452 [YALI1C24124g] or COBRAProtein453 [YALI1F39620g].
- CoA + ATP + Propanoate ⇌ AMP + diphosphate + propionyl-CoA in the cytoplasm. Propanoate:CoA ligase (AMP-forming) (EC 6.2.1.1, 6.2.1.17), encoded by COBRAProtein88 [YALI1F08845g].
- CoA + NAD + (S)-Methylmalonate semialdehyde ⇌ CO2 + NADH + Propanoyl-CoA in the cytoplasm. (S)-Methylmalonate semialdehyde:NAD+ oxidoreductase (CoA-propanoylating) (EC 1.2.1.27), encoded by COBRAProtein1017 [YALI1C02550g].
- FAD + Propanoyl-CoA ⇌ FADH2 + Propenoyl-coA in the cytoplasm. propanoyl-CoA:electron-transfer flavoprotein 2,3-oxidoreductase (EC 1.3.8.1, 1.3.99.3), no gene assigned.
- 3-hydroxypropionyl-coA ⇌ H2O + Propenoyl-coA in the cytoplasm. 3-Hydroxypropionyl-CoA hydro-lyase (EC 4.2.1.-, 4.2.1.17, 4.2.1.116), encoded by COBRAProtein891 [YALI1B14044g].
- 2-oxoglutarate + beta-alanine ⇌ L-glutamate + 3-Oxopropanoate + H+_p+1 in the cytoplasm. beta-alanine:2-oxoglutarate aminotransferase (EC 2.6.1.55, 2.6.1.19, 2.6.1.120), encoded by COBRAProtein51 [YALI1E21915g].
- CoA + NAD + 3-Oxopropanoate + H+_p+1 → acetyl-CoA + CO2 + NADH in the cytoplasm. 3-Oxopropanoate:NAD+ oxidoreductase (decarboxylating, CoA-acetylating) (EC 1.2.1.18), encoded by COBRAProtein1017 [YALI1C02550g].
- NADP(+)_C21H28N7O17P3 + CoA + 3-Oxopropanoate ⇌ NADPH + malonyl-CoA in the cytoplasm. 3-Oxopropanoate:NADP+ oxidoreductase (CoA-malonylating) (EC 1.2.1.-, 1.2.1.18, 1.2.1.75), encoded by COBRAProtein1017 [YALI1C02550g].
- H2O + 3-hydroxypropionyl-coA ⇌ CoA + 3-hydroxypropanoate in the cytoplasm. No name, encoded by COBRAProtein1022 [YALI1D07981g].

Genes: COBRAProtein34, COBRAProtein35, COBRAProtein97, COBRAProtein452, COBRAProtein453, COBRAProtein88, COBRAProtein1017, COBRAProtein51, COBRAProtein1022, COBRAProtein891